Tyrosine metabolism in Staphylococcus aureus subsp. aureus NCTC 8325
Subsystem of 93061.132 (emmamglass/PATHGENN), a genome-scale metabolic model of Staphylococcus aureus subsp. aureus NCTC 8325. It holds 3 reactions and 6 genes.
The model file names no subsystems; reactions are grouped by the subsystem or pathway that their identifiers have in BiGG, VMH, KEGG or MetaCyc, so a group may be only a fragment of its pathway.
The model names genes by KEGG entries, such as reh:H16_B1699. These are probably homologs, not this organism's own genes.

1. 3,4-Dihydroxyphenylglycolaldehyde Reductase (rxn38318_c), EC 1.1.1.1
   3,4-Dihydroxymandelaldehyde + NADH + H+ ⇌ 3,4-Dihydroxyphenylethyleneglycol + NAD  (cytosol)
   Genes: reh:H16_B1699 or sah:SaurJH1_0643 or sac:SACOL0135 or ene:ENT_01630

2. 3-Fumarylpyruvate Fumarylhydrolase (rxn00801_c), EC 3.7.1.-, 3.7.1.20, 3.7.1.5
   3-Fumarylpyruvate + H2O → Pyruvate + H+ + Fumarate  (cytosol)
   Genes: gsr:GS3922_09205

3. rxn01203 (rxn01203_c), EC 4.1.2.-
   4-Oxobutanoate + Pyruvate ⇌ 2,4-Dihydroxyhept-2-enedioate  (cytosol)
   Genes: pol:Bpro_4781

Genes: reh:H16_B1699, sah:SaurJH1_0643, sac:SACOL0135, ene:ENT_01630, gsr:GS3922_09205, pol:Bpro_4781